Tyrosine metabolism in Flavobacteriaceae bacterium (strain 3519-10)
Subsystem of Path2Models BMID000000141935, a genome-scale metabolic model of Flavobacteriaceae bacterium (strain 3519-10). It holds 13 reactions and 16 genes.
The model assigns no subsystems; reactions are grouped by the KEGG pathway of their KEGG reaction, so a group may be only a fragment of its pathway. Arrows are two-way because the pipeline did not curate directions.

1. Succinate-semialdehyde:NADP+ oxidoreductase (MNXR4910_i), EC 1.2.1.16, 1.2.1.79
   2 H(+) + succinate(2-) + NADPH <-> 4-oxobutanoate + H2O + NADP(+)  (intracellular)
   Genes: FIC_02073 or MetaCyc_GHFZ_2073_MONOMER
   KEGG R00714

2. Succinate-semialdehyde:NAD+ oxidoreductase (MNXR4909_i), EC 1.2.1.16, 1.2.1.24
   2 H(+) + NADH(2-) + succinate(2-) <-> 4-oxobutanoate + H2O + NAD(+)  (intracellular)
   Genes: FIC_02073
   KEGG R00713

3. 4-Hydroxyphenylethanol:NAD+ oxidoreductase (MNXR15629_i), EC 1.1.1.1, 1.1.1.90
   H(+) + NADH(2-) + (4-hydroxyphenyl)acetaldehyde <-> 2-(4-hydroxyphenyl)ethanol + NAD(+)  (intracellular)
   Genes: MetaCyc_GHFZ_2205_MONOMER
   KEGG R04304

4. 3,4-dihydroxyphenylethyleneglycol:NAD+ oxidoreductase (MNXR111_i), EC 1.1.1.1
   3,4-dihydroxyphenylethyleneglycol + NAD(+) <-> H(+) + NADH(2-) + 3,4-dihydroxymandelaldehyde  (intracellular)
   Genes: MetaCyc_GHFZ_2205_MONOMER
   KEGG R04880

5. 3,4-Dihydroxymandelaldehyde:NAD+ oxidoreductase (MNXR117_i), EC 1.2.1.3, 1.2.1.5
   H(+) + H(+) + NADH(2-) + 3,4-dihydroxymandelate <-> 3,4-dihydroxymandelaldehyde + H2O + NAD(+)  (intracellular)
   Genes: MetaCyc_GHFZ_788_MONOMER or MetaCyc_GHFZ_1989_MONOMER
   KEGG R04882

6. 3,4-Dihydroxyphenylacetaldehyde:NAD+ oxidoreductase (MNXR115_i), EC 1.2.1.29, 1.2.1.3, 1.2.1.5
   2 H(+) + NADH(2-) + (3,4-dihydroxyphenyl)acetate <-> 3,4-dihydroxyphenylacetaldehyde + H2O + NAD(+)  (intracellular)
   Genes: MetaCyc_GHFZ_788_MONOMER or MetaCyc_GHFZ_1989_MONOMER
   KEGG R03300

7. 3-Methoxy-4-hydroxyphenylglycolaldehyde:NAD+ oxidoreductase (MNXR177_i), EC 1.2.1.3, 1.2.1.5
   2 H(+) + NADH(2-) + vanillylmandelate <-> 3-methoxy-4-hydroxyphenylglycolaldehyde + H2O + NAD(+)  (intracellular)
   Genes: MetaCyc_GHFZ_788_MONOMER or MetaCyc_GHFZ_1989_MONOMER
   KEGG R04891

8. Homogentisate:oxygen 1,2-oxidoreductase (decyclizing) (MNXR2959_i), EC 1.13.11.5
   H(+) + 4-maleylacetoacetate <-> homogentisate + dioxygen  (intracellular)
   Genes: FIC_00449 or MetaCyc_GHFZ_449_MONOMER
   KEGG R02519

9. 4-Hydroxyphenylpyruvate:oxygen oxidoreductase (hydroxylating,decarboxylating) (MNXR120_i), EC 1.13.11.27
   CO(2) + homogentisate <-> 3-(4-hydroxyphenyl)pyruvate + dioxygen  (intracellular)
   Genes: FIC_00444 or MetaCyc_GHFZ_444_MONOMER
   KEGG R02521

10. L-tyrosine:2-oxoglutarate aminotransferase (MNXR32524_i), EC 2.6.1.1, 2.6.1.5, 2.6.1.57, 2.6.1.9
   2-oxoglutarate + L-tyrosine zwitterion <-> 3-(4-hydroxyphenyl)pyruvate + L-glutamate  (intracellular)
   Genes: FIC_01345 or FIC_01433 or FIC_02175 or FIC_00843
   KEGG R00734

11. L-Tyrosine:oxygen oxidoreductase (deaminating) (MNXR14134_i), EC 1.4.3.2
   H(+) + H2O + dioxygen + L-tyrosine zwitterion <-> H(+) + NH4(+) + 3-(4-hydroxyphenyl)pyruvate + hydrogen peroxide  (intracellular)
   Genes: FIC_00843 or FIC_01345 or FIC_01433 or FIC_02175
   KEGG R00729

12. L-tyrosine:pyruvate aminotransferase (MNXR18726_i), EC 2.6.1.58
   pyruvate + L-tyrosine zwitterion <-> 3-(4-hydroxyphenyl)pyruvate + L-alanine zwitterion  (intracellular)
   Genes: FIC_00843 or FIC_01345 or FIC_01433 or FIC_02175
   KEGG R09254

13. 4-fumarylacetoacetate fumarylhydrolase (MNXR2339_i), EC 3.7.1.2
   H2O + 4-fumarylacetoacetate(2-) <-> H(+) + acetoacetate + fumarate(2-)  (intracellular)
   Genes: FIC_00442 or MetaCyc_GHFZ_692_MONOMER or MetaCyc_GHFZ_442_MONOMER
   KEGG R01364